AGORA 1.03 Blautia wexlerae DSM 19850: Propanoate metabolism
Organism: Blautia wexlerae DSM 19850
9 reactions and 13 genes.

- 2-Hydroxybutyrate + NAD+ <=> 2-Oxobutanoate + H+ + NADH in the cytosol. 2-Hydroxybutyrate:NAD+ Oxidoreductase (EC 1.1.1.27), encoded by g.207068.CDS.13.
- 2-Oxobutanoate + CoA => Formate + Propanoyl-CoA in the cytosol. 2-Oxobutanoate formate lyase (EC 2.3.1, 2.3.1.54), encoded by g.207068.CDS.1375 or g.207068.CDS.3488 or g.207068.CDS.2356.
- phosphate + Propanoyl-CoA => CoA + Propanoyl phosphate in the cytosol. Phosphate acetyltransferase (EC 2.3.1.222, 2.3.1.8), encoded by g.207068.CDS.541.
- ADP + Propanoyl phosphate <=> ATP + propionate in the cytosol. Propionate kinase (EC 2.7.2.15), encoded by g.207068.CDS.226.
- (S)-methylmalonyl-CoA(5-) + pyruvate <=> Oxaloacetate + Propanoyl-CoA in the cytosol. S 2 Methyl 3 oxopropanoyl CoA pyruvate carboxyltransferase, encoded by g.207068.CDS.546.
- Malonyl-CoA + pyruvate <=> Acetyl-CoA + Oxaloacetate in the cytosol. Malonyl CoA pyruvate carboxytransferase, encoded by g.207068.CDS.546.
- acetoacetate + ATP + CoA => Acetoacetyl-CoA + AMP + Diphosphate in the cytosol. Acetoacetyl Coenzyme A:Acetate Coa-Transferase (EC 6.2.1.16), encoded by (g.207068.CDS.3393 or g.207068.CDS.96 or g.207068.CDS.3780 or g.207068.CDS.82) and unknown gene.
- H2O + (S)-methylmalonyl-CoA(5-) => Methylmalonate + CoA + H+ in the cytosol. (S)-Methylmalonyl-CoA hydrolase, encoded by g.207068.CDS.1.
- CoA + 3-oxopropanoate + NADP+ <=> H+ + Malonyl-CoA + NADPH in the cytosol. 3-Oxopropanoate:NADP+ oxidoreductase (decarboxylating, CoA-acetylating), encoded by g.207068.CDS.305.

Genes: g.207068.CDS.13, g.207068.CDS.3393, g.207068.CDS.96, g.207068.CDS.3780, g.207068.CDS.82, g.207068.CDS.546, g.207068.CDS.1, g.207068.CDS.305, g.207068.CDS.1375, g.207068.CDS.3488, g.207068.CDS.2356, g.207068.CDS.226, g.207068.CDS.541